Cardiolipin Biosynthesis CL(8:0/22:0/25:0/a-25:0) (SMP0339674)

Organism: Mus musculus
Category: Metabolite Pathway / Metabolic

Description:
Cardiolipin (CL) is an important component of the inner mitochondrial membrane where it constitutes about 20% of the total lipid composition. It is essential for the optimal function of numerous enzymes that are involved in mitochondrial energy metabolism (Wikipedia). Cardiolipin biosynthesis occurs mainly in the mitochondria, but there also exists an alternative synthesis route for CDP-diacylglycerol that takes place in the endoplasmic reticulum. This second route may supplement this pathway. All membrane-localized enzymes are coloured dark green in the image. First, dihydroxyacetone phosphate (or glycerone phosphate) from glycolysis is used by the cytosolic enzyme glycerol-3-phosphate dehydrogenase [NAD(+)] to synthesize sn-glycerol 3-phosphate. Second, the mitochondrial outer membrane enzyme glycerol-3-phosphate acyltransferase esterifies an acyl-group to the sn-1 position of sn-glycerol 3-phosphate to form 1-acyl-sn-glycerol 3-phosphate (lysophosphatidic acid or LPA). Third, the enzyme 1-acyl-sn-glycerol-3-phosphate acyltransferase converts LPA into phosphatidic acid (PA or 1,2-diacyl-sn-glycerol 3-phosphate) by esterifying an acyl-group to the sn-2 position of the glycerol backbone. PA is then transferred to the inner mitochondrial membrane to continue cardiolipin synthesis. Fourth, magnesium-dependent phosphatidate cytidylyltransferase catalyzes the conversion of PA into CDP-diacylglycerol. Fifth, CDP-diacylglycerol--glycerol-3-phosphate 3-phosphatidyltransferase synthesizes phosphatidylglycerophosphate (PGP). Sixth, phosphatidylglycerophosphatase and protein-tyrosine phosphatase dephosphorylates PGP to form phosphatidylglycerol (PG). Last, cardiolipin synthase catalyzes the synthesis of cardiolipin by transferring a phosphatidyl group from a second CDP-diacylglycerol to PG. It requires a divalent metal cation cofactor.

References:
PMID 3027100, PMID 3755721, PMID 3015943, PMID 1721057, PMID 16682971, PMID 16141072